Organism: Saccharomyces cerevisiae S288C
Source: YMDB

Reactions of these enzymes among the pathway's metabolites
1. PA(16:0/16:1(11Z)) + Hydrogen Ion + Cytidine triphosphate => Pyrophosphate + CDP-DG(16:0/16:1(11Z)); enzyme: Phosphatidate cytidylyltransferase (CDS1), Phosphatidate cytidylyltransferase, mitochondrial (TAM41)
2. CDP-DG(16:0/16:1(11Z)) + Glycerol 3-phosphate => PGP(16:0/16:1(11Z)) + Hydrogen Ion + Cytidine monophosphate; enzyme: CDP-diacylglycerol--glycerol-3-phosphate 3-phosphatidyltransferase (PGS1)
3. PGP(16:0/16:1(11Z)) + Water => Phosphate + PG(16:0/16:1(11Z)); enzyme: Phosphatidylglycerophosphatase GEP4, mitochondrial (GEP4)
4. PG(16:0/16:1(11Z)) + CDP-DG(18:1(11Z)/20:0) => Cytidine monophosphate + Hydrogen Ion + CL(16:0/16:1(11Z)/18:1(11Z)/20:0); enzyme: Cardiolipin synthase (CRD1)
5. CL(16:0/16:1(11Z)/18:1(11Z)/20:0) => 1-MLCL(0:0/16:0/16:0/16:0); enzyme: Cld1p (N1P9W4)
6. 2-MLCL(16:0/16:0/16:0/0:0) => CL(16:0/16:1(11Z)/18:1(11Z)/20:0); enzyme: Taz1p (N1NWI7)

Proteins
Probable 1-acyl-sn-glycerol-3-phosphate acyltransferase (SLC1, YDL052C, P33333); Glycerol-3-phosphate O-acyltransferase 1 (GPT1, YBL011W, P32784); Glycerol-3-phosphate O-acyltransferase 2 (GPT2, YKR067W, P36148); Lysophospholipid acyltransferase (ALE1, YOR175C, Q08548); CDP-diacylglycerol--glycerol-3-phosphate 3-phosphatidyltransferase (PGS1, YCL004W, P25578); Phosphatidate cytidylyltransferase (CDS1, YBR029C, P38221); Cardiolipin synthase (CRD1, YDL142C, Q07560); Lipase 5 (TGL5, YOR081C, Q12043); Lipase 4 (TGL4, YKR089C, P36165); Phosphatidylglycerophosphatase GEP4, mitochondrial (GEP4, YHR100C, P38812); Taz1p (N1NWI7); Cld1p (N1P9W4); Mitochondrial distribution and morphology protein 35 (MDM35, YKL053C-A, O60200); Mitochondrial distribution and morphology protein 10 (MDM10, YAL010C, P18409); Maintenance of mitochondrial morphology protein 1 (MMM1, YLL006W, P41800); Mitochondrial distribution and morphology protein 34 (MDM34, YGL219C, P53083); Phosphatidate cytidylyltransferase, mitochondrial (TAM41, YGR046W, P53230); Protein UPS1, mitochondrial (UPS1, YLR193C, Q05776); Lysophosphatidic acid:oleoyl-CoA acyltransferase 1 (LOA1, YPR139C, Q06508); Mitochondrial distribution and morphology protein 12 (MDM12, YOL009C, Q92328)

Metabolites
Coenzyme A; Glycerol 3-phosphate; Pyrophosphate; LPA(16:0/0:0); Cytidine triphosphate; Palmityl-CoA; Dihydroxyacetone phosphate; Cytidine monophosphate; NADPH; NADP; hexadec-2-enoyl-CoA; palmitoyl-CoA; hydron; water; phosphate; PA(16:0/16:1(9Z)); CL(16:0/16:1(11Z)/18:1(11Z)/20:0); 1-MLCL(0:0/16:0/16:0/16:0); 2-MLCL(16:0/16:0/16:0/0:0); CDP-DG(16:0/16:1(11Z)); CDP-DG(18:1(11Z)/20:0); PA(16:0/16:1(11Z)); PGP(16:0/16:1(11Z)); PG(16:0/16:1(11Z)); Glycerone phosphate

Pathway: Cardiolipin Biosynthesis CL(16:0/16:1(11Z)/18:1(11Z)/20:0) (PW012501)